Pathway: ABC transporters - Pseudoalteromonas sp. SM9913
KEGG pathway psm02010
Organism: Pseudoalteromonas sp. SM9913 (Prokaryotes > Bacteria > other Gammaproteobacteria > Pseudoalteromonas)
Derived from the reference map by orthology, which does not show that the pathway is active here.
Class: Environmental Information Processing > Membrane transport

[Interactions and regulation (reference wiring, genes placed by orthology)]
* Orthophosphate is linked to the complex of pstB + pstA + pstC + PSM_A2461 [pstS] (relation type not given).
* Sodium cation is linked to the complex of PSM_A1599 [natA] + PSM_A1598 [natB] (relation type not given).
* Fe3+ is linked to the complex of fbpC/PSM_A1584 [afuC] + fbpB/PSM_A1583 [afuB] + fbpA/PSM_A1582 [afuA] (relation type not given).
* Molybdate is linked to PSM_A0249 [modF] (relation type not given).
* Lipoprotein is linked to the complex of lolD + lolC/lolE (relation type not given).
* Lipopolysaccharide is linked to the complex of PSM_A0401 [lptB] + PSM_A0636 [lptG] + PSM_A0635 [lptF] (relation type not given).
* Heme is linked to the complex of ccmA + ccmB + ccmC (relation type not given).
* L-Valine/L-Leucine/L-Isoleucine is linked to PSM_A0945 [livK]/PSM_A0125 [livK] (relation type not given).
* Phospholipid is linked to the complex of PSM_A0407 [mlaF] + PSM_A0408 [mlaE] + PSM_A0410 [mlaC]/PSM_A1898 [mlaC] + PSM_A0409 [mlaD] + PSM_A0411 [mlaB] (relation type not given).
* Vitamin B12 is linked to PSM_A2542 [btuF] (relation type not given).

[Genes]
* PSM_A0249: anion ABC transporter ATP-binding protein [K05776]
* PSM_A1582: ABC-type transport system, periplasmic component [K02012]
* fbpA (PSM_A2700): Iron(III) ABC transporter periplasmic iron(III)-binding protein [K02012]
* PSM_A1583: ABC-type transport system, permease component [K02011]
* fbpB (PSM_A2699): Iron(III) ABC transporter permease protein [K02011]
* PSM_A1584: ABC-type transport system, ATPase component [K02010; EC 7.2.2.7]
* fbpC (PSM_A2698): Iron(III) ABC transporter ATP-binding protein [K02010; EC 7.2.2.7]
* PSM_A0410: ABC-type transport system, auxiliary component [K07323]
* PSM_A1898: ABC transporter ATP-binding protein [K07323]
* PSM_A0409: ABC transporter periplasmic substrate-binding protein [K02067]
* PSM_A0408: ABC transporter membrane protein [K02066]
* PSM_A0411: anti-sigma B factor antagonist [K07122]
* PSM_A0407: ABC transporter ATP-binding protein [K02065]
* PSM_A2461: phosphate ABC transporter [K02040]
* pstC (PSM_A2784): phosphate ABC transporter permease protein [K02037]
* pstA (PSM_A2783): phosphate transport system permease protein [K02038]
* pstB (PSM_A2782): phosphate-transporting ATPase [K02036; EC 7.3.2.1]
* PSM_A0945: conserved hypothetical protein [K01999]
* PSM_A0125: Extracellular ligand-binding receptor [K01999]
* sapA (PSM_A2115): ABC transporter periplasmic peptide-binding protein [K19226]
* sapB (PSM_A2116): peptide ABC transporter membrane protein [K19227]
* sapC (PSM_A2117): peptide ABC transporter membrane protein [K19228]
* sapD (PSM_A2118): peptide ABC transporter ATP-binding protein [K19229]
* sapF (PSM_A2119): peptide ABC transporter ATP-binding protein [K19230]
* PSM_A2542: ABC transporter periplasmic substrate-binding protein [K06858]
* PSM_A1598: ABC-type Na+ efflux pump, permease component [K09696]
* PSM_A1599: sodium ABC exporter ATP-binding protein [K09697; EC 7.2.2.4]
* lolC (PSM_A1425): outer membrane lipoproteins ABC transporter membrane protein [K09808]
* lolE (PSM_A1427): lipoprotein releasing system transmembrane protein [K09808]
* lolD (PSM_A1426): inner membrane lipoproteins ABC transporter ATP-binding protein [K09810; EC 7.6.2.-]
* ccmD (PSM_A2223): heme exporter protein D (cytochrome c-type biogenesis protein ccmD) [K02196]
* ccmC (PSM_A2224): heme exporter protein C (cytochrome c-type biogenesis protein ccmC) [K02195]
* ccmB (PSM_A2225): cytochrome c-type biogenesis protein CcmB [K02194]
* ccmA (PSM_A2226): cytochrome c-type biogenesis ATP-binding protein CcmA [K02193; EC 7.6.2.5]
* PSM_A0635: hypothetical protein [K07091]
* PSM_A0636: hypothetical protein [K11720]
* PSM_A0401: ABC transporter ATP-binding protein [K06861; EC 7.5.2.5]
* ftsX (PSM_A2733): cell division protein [K09811]
* ftsE (PSM_A2734): cell division protein [K09812]
* msbA (PSM_A1633): lipid transport protein [K11085; EC 7.5.2.6]
* PSM_A0145: toxin secretion ATP-binding protein [K13409]
* PSM_A1401: ABC transporter ATP-binding protein [K24821]
* PSM_A2085: cysteine transport export protein [K16012]
* cydD (PSM_A2084): cysteine ABC transporter ATP-binding protein [K16013]
